Pyrimidine catabolism in Weissella koreensis KACC 15510
Subsystem of AGORA2 Weissella koreensis KACC 15510, a genome-scale metabolic model of Weissella koreensis KACC 15510, version 2.01. It holds 6 reactions and 4 genes.

reaction | equation | compartment | EC | gene rule | PMID
Cytosine Deaminase | cytosine + H2O + H+ → Ammonium + uracil | cytosol | 3.5.4.1 | codA [WKK_RS05145] | -
Pyrimidine-Nucleoside Phosphorylase (Uracil) | phosphate + Uridine ⇌ alpha-D-Ribose 1-phosphate + uracil | cytosol | 2.4.2.2, 2.4.2.3 | WKK_RS04280 | -
pyrimidine nucleoside phosphorylase cytosine | cytosine + alpha-D-Ribose 1-phosphate ⇌ Cytidine + phosphate | cytosol | 2.4.2.2 | WKK_RS04280 | -
DCMP Deaminase | dCMP + H2O + H+ ⇌ dUMP + Ammonium | cytosol | 3.5.4.12 | WKK_RS03920 | -
DUTP Diphosphatase | dUTP + H2O → dUMP + H+ + Diphosphate | cytosol | 3.6.1.-, 3.6.1.23, 3.6.1.9 | WKK_RS04680 | -
5-Methylcytosine aminohydrolase | 5-Methylcytosine + H2O + H+ → Ammonium + Thymine | cytosol | 3.5.4.1 | codA [WKK_RS05145] | -

Genes: codA, WKK_RS03920, WKK_RS04680, WKK_RS04280